P1_A1 (Mvgnu/glyclact): 4 hydroxyphenylacetate catabolism
Organism: an organism or community that the file does not name
11 reactions and 2 genes.
The model file names no subsystems; reactions are grouped by the subsystem or pathway that their identifiers have in BiGG, VMH, KEGG or MetaCyc, so a group may be only a fragment of its pathway.

- 4-Hydroxyphenylacetate + FADH2 + O2 => 3-4-Dihydroxyphenylacetate + FAD + H2O in the cytosol. 4 hydroxyphenylacetate 3 monooxygenase FADH2 (EC 1.14.14.9), encoded by MBNKMGEK_05455. MetaNetX MNXR95018.
- 3-4-Dihydroxyphenylacetate + O2 => 2-Hydroxy-5-carboxymethylmuconate-Semialdehyde + H+ in the cytosol. 3 4 dihydroxyphenylacetate 2 3 dioxygenase (EC 1.13.11.15), no gene assigned. Rhea 15633, 15634; KEGG R03303; MetaNetX MNXR94835.
- 2-Hydroxy-5-carboxymethylmuconate-Semialdehyde + H2O + NAD+ => 5-Carboxymethyl-2-hydroxymuconate + 2 H+ + NADH in the cytosol. 4 carboxy 2 hydroxymuconate 6 semialdehyde dehydrogenase (EC 1.1.1.312, 1.2.1.60), no gene assigned. Rhea 15681, 15682; KEGG R04418; MetaNetX MNXR94997.
- 5-Carboxymethyl-2-hydroxymuconate => 5-Carboxy-2-oxohept-3-enedioate in the cytosol. 5 carboxymethyl 2 hydroxymuconate delta isomerase (EC 5.3.3.10), no gene assigned. KEGG R04379; MetaNetX MNXR142618.
- 5-Carboxy-2-oxohept-3-enedioate + H+ => 2-Hydroxyhepta-2-4-dienedioate + CO2 in the cytosol. 5 carboxy 2 oxohept 3 enedioate decarboxylation, encoded by MBNKMGEK_03032. MetaNetX MNXR142617.
- 2-Hydroxyhepta-2-4-dienedioate + H2O => 4-Hydroxy-2-ketopimelate in the cytosol. 2hh24dd hydratase, no gene assigned. MetaNetX MNXR94799.
- 4-Hydroxy-2-ketopimelate => Pyruvate + Succinic semialdehyde in the cytosol. 4h2kpi Lyase (EC 4.1.2.52), no gene assigned. Rhea 25788, 25789; KEGG R01645; MetaNetX MNXR95000.
- 4 Hydroxyphenylacetic acid C8H8O3 + FADH2 + O2 => 3-4-Dihydroxyphenylacetate + FAD + H2O in the cytosol. 4 hydroxyphenylacetate 3 monooxygenase FADH2 (EC 1.14.14.9), encoded by MBNKMGEK_05455. Rhea 30595, 30596; MetaNetX MNXR137946.
- 3-4-Dihydroxyphenylacetate + O2 => 2-Hydroxy-5-carboxymethylmuconate-Semialdehyde + H+ in the cytosol. 3 4 dihydroxyphenylacetate 2 3 dioxygenase (EC 1.13.11.15), no gene assigned. Rhea 15633, 15634; KEGG R03303; MetaNetX MNXR94835.
- 4 Hydroxyphenylacetic acid C8H8O3 + H+ + NADH + O2 => 3-4-Dihydroxyphenylacetate + H2O + NAD+ in the cytosol. 4 hydroxyphenylacetate 3 monooxygenase nadh (EC 1.14.14.9), encoded by MBNKMGEK_05455. Rhea 16681, 16682; KEGG R02698; MetaNetX MNXR137947.
- 4-Hydroxyphenylacetate + H+ + NADH + O2 => 3-4-Dihydroxyphenylacetate + H2O + NAD+ in the cytosol. 4 hydroxyphenylacetate 3 monooxygenase nadh (EC 1.14.14.9), encoded by MBNKMGEK_05455. MetaNetX MNXR95019.